Organism: Bos taurus
Category: Metabolic

Description
A triglyceride (TG, triacylglycerol, TAG, or triacylglyceride) is an ester derived from glycerol and three fatty acids. Triglycerides are the main constituents of body fat in humans and other animals, as well as vegetable fat. They are also present in the blood to enable the bidirectional transference of adipose fat and blood glucose from the liver, and are a major component of human skin oils (Wikipedia). De novo biosynthesis of triglycerides is also known as the phosphatidic acid pathway, and it is mainly associated with the liver and adipose tissue. All membrane-localized enzymes are coloured dark green in the image. First, dihydroxyacetone phosphate (or glycerone phosphate) from glycolysis is used by the cytosolic enzyme glycerol-3-phosphate dehydrogenase [NAD(+)] to synthesize sn-glycerol 3-phosphate. Second, the mitochondrial outer membrane enzyme glycerol-3-phosphate acyltransferase esterifies an acyl-group to the sn-1 position of sn-glycerol 3-phosphate to form 1-acyl-sn-glycerol 3-phosphate (lysophosphatidic acid or LPA). The next three steps are localized to the endoplasmic reticulum membrane. The enzyme 1-acyl-sn-glycerol-3-phosphate acyltransferase converts LPA into phosphatidic acid (1,2-diacyl-sn-glycerol 3-phosphate) by esterifying an acyl-group to the sn-2 position of the glycerol backbone. Next, magnesium-dependent phosphatidate phosphatase catalyzes the conversion of phosphatidic acid into diacylglycerol. Last, the enzyme diacylglycerol O-acyltransferase synthesizes triacylglycerol from diacylglycerol and a fatty acyl-CoA.

Steps
1. NADH + Dihydroxyacetone phosphate + Hydrogen Ion => NAD + Glycerol 3-phosphate; enzyme: Glycerol-3-phosphate dehydrogenase [NAD(+)], cytoplasmic (GPD1)
2. Heneicosanoyl-CoA + Glycerol 3-phosphate => Coenzyme A + LPA(21:0/0:0); enzyme: Dihydroxyacetone phosphate acyltransferase (GNPAT)
3. Transport: LPA(21:0/0:0) [Mitochondrial Outer Membrane] => LPA(21:0/0:0) [Endoplasmic Reticulum Membrane]
4. Heptadecanoyl-CoA + LPA(21:0/0:0) => Coenzyme A + PA(21:0/17:0); enzyme: 1-acyl-sn-glycerol-3-phosphate acyltransferase alpha (AGPAT1)
5. PA(21:0/17:0) + Water => DG(21:0/17:0/0:0) + Phosphate; enzyme: Lipin 1 (LPIN1)
6. DG(21:0/17:0/0:0) + Heptadecanoyl-CoA => Coenzyme A + TG(21:0/17:0/17:0); enzyme: Diacylglycerol O-acyltransferase 1 (DGAT1)

Linked pathways
Glycolysis via Dihydroxyacetone phosphate

Proteins
Glycerol-3-phosphate dehydrogenase [NAD(+)], cytoplasmic (GPD1, Q5EA88); Dihydroxyacetone phosphate acyltransferase (GNPAT, A4IF87); Lipin 1 (LPIN1, E1BPE8); Diacylglycerol O-acyltransferase 1 (DGAT1, Q8MK44); 1-acyl-sn-glycerol-3-phosphate acyltransferase alpha (AGPAT1, Q95JH2)

Metabolites
Coenzyme A; DG(21:0/17:0/0:0); Dihydroxyacetone phosphate; Glycerol 3-phosphate; Heneicosanoyl-CoA; Heptadecanoyl-CoA; Hydrogen Ion; LPA(21:0/0:0); NAD; NADH; PA(21:0/17:0); Phosphate; TG(21:0/17:0/17:0); Water

Pathway: De Novo Triacylglycerol Biosynthesis TG(21:0/17:0/17:0) (SMP0108393, PW109435)